filtered-Reactions.tbl (DriesClose/Validation-PaRMMoSaHN): L-histidine degradation III
Organism: an organism or community that the file does not name
6 reactions and 11 genes.

reaction | equation | compartment | EC | gene rule | PMID
rxn00867_c0: L-histidine ammonia-lyase (urocanate-forming) | L-Histidine → NH3 + Urocanate | cytosol | 4.3.1.3 | OCPOBL_01410 or OCPOBL_11420 or OCPOBL_11455 or OCPOBL_11550 or OCPOBL_14640 or OCPOBL_25810 | -
rxn02085_c0: 4,5-Dihydro-4-oxo-5-imidazolepropanoate hydro-lyase | H2O + Urocanate → H+ + 4-Imidazolone-5-propanoate | cytosol | 4.2.1.49 | OCPOBL_01395 or OCPOBL_11375 or OCPOBL_11525 | -
rxn01642_c0: 4-imidazolone-5-propanoate amidohydrolase | H+ + H2O + 4-Imidazolone-5-propanoate → N-Formimino-L-glutamate | cytosol | 3.5.2.7 | OCPOBL_11370 | -
rxn01641_c0: 5-Formiminotetrahydrofolate:L-glutamate N-formiminotransferase | L-Glutamate + 5-Formiminotetrahydrofolate ⇌ Tetrahydrofolate + N-Formimino-L-glutamate | cytosol | 2.1.2.5, 2.1.2.6 | OCPOBL_11365 | -
rxn02283_c0: 5-Formyltetrahydrofolate:L-glutamate N-formiminotransferase | H+ + Tetrahydrofolate + N-Formyl-L-glutamate → L-Glutamate + 5-Formyltetrahydrofolate | cytosol | 2.1.2.5, 2.1.2.6 | OCPOBL_11365 | -
rxn01654_c0: 5-Formiminotetrahydrofolate ammonia-lyase (cyclizing) | 2 H+ + 5-Formiminotetrahydrofolate → NH3 + 5-10-Methenyltetrahydrofolate | cytosol | 4.3.1.4 | OCPOBL_11365 | -